# Cardiolipin Biosynthesis CL(i-12:0/13:0/a-15:0/21:0) (SMP0228088)

Organism: Homo sapiens
Category: Metabolite Pathway / Metabolic

## Summary
Cardiolipin (CL) is an important component of the inner mitochondrial membrane where it constitutes about 20% of the total lipid composition. It is essential for the optimal function of numerous enzymes that are involved in mitochondrial energy metabolism (Wikipedia). Cardiolipin biosynthesis occurs mainly in the mitochondria, but there also exists an alternative synthesis route for CDP-diacylglycerol that takes place in the endoplasmic reticulum. This second route may supplement this pathway. All membrane-localized enzymes are coloured dark green in the image. First, dihydroxyacetone phosphate (or glycerone phosphate) from glycolysis is used by the cytosolic enzyme glycerol-3-phosphate dehydrogenase [NAD(+)] to synthesize sn-glycerol 3-phosphate. Second, the mitochondrial outer membrane enzyme glycerol-3-phosphate acyltransferase esterifies an acyl-group to the sn-1 position of sn-glycerol 3-phosphate to form 1-acyl-sn-glycerol 3-phosphate (lysophosphatidic acid or LPA). Third, the enzyme 1-acyl-sn-glycerol-3-phosphate acyltransferase converts LPA into phosphatidic acid (PA or 1,2-diacyl-sn-glycerol 3-phosphate) by esterifying an acyl-group to the sn-2 position of the glycerol backbone. PA is then transferred to the inner mitochondrial membrane to continue cardiolipin synthesis. Fourth, magnesium-dependent phosphatidate cytidylyltransferase catalyzes the conversion of PA into CDP-diacylglycerol. Fifth, CDP-diacylglycerol--glycerol-3-phosphate 3-phosphatidyltransferase synthesizes phosphatidylglycerophosphate (PGP). Sixth, phosphatidylglycerophosphatase and protein-tyrosine phosphatase dephosphorylates PGP to form phosphatidylglycerol (PG). Last, cardiolipin synthase catalyzes the synthesis of cardiolipin by transferring a phosphatidyl group from a second CDP-diacylglycerol to PG. It requires a divalent metal cation cofactor.

## Proteins
Glycerol-3-phosphate dehydrogenase [NAD(+)], cytoplasmic (GPD1, P21695); 1-Acyl-sn-glycerol-3-phosphate acyltransferase epsilon (AGPAT5, Q9NUQ2); Phosphatidate cytidylyltransferase 2 (CDS2, O95674); CDP-diacylglycerol--glycerol-3-phosphate 3-phosphatidyltransferase, mitochondrial (PGS1, Q32NB8); Phosphatidylglycerophosphatase and protein-tyrosine phosphatase 1 (PTPMT1, Q8WUK0); Cardiolipin synthase (CRLS1, Q9UJA2); Glycerol-3-phosphate acyltransferase

## Genes in the diagram
GPAM

## Metabolites
Coenzyme A; Cytidine monophosphate; Cytidine triphosphate; Dihydroxyacetone phosphate; Glycerol 3-phosphate; Hydrogen Ion; Isododecanoyl-CoA; LysoPA(i-12:0/0:0); NAD; NADH; PG(16:0/16:0); Phosphate; Pyrophosphate; Tridecanoyl-CoA; Water

## Reactions among these elements
1. Dihydroxyacetone phosphate + NADH => Glycerol 3-phosphate + NAD; catalyst: Glycerol-3-phosphate dehydrogenase [NAD(+)], cytoplasmic (GPD1)
2. Isododecanoyl-CoA + Glycerol 3-phosphate => Coenzyme A + LysoPA(i-12:0/0:0); catalyst: Glycerol-3-phosphate acyltransferase (GPAM)

## References
PMID 16678169, PMID 21173190, PMID 22409430, PMID 16460752, PMID 24549054, PMID 7772607, PMID 14702039, PMID 17974005